A KEGG organism pathway
Organism: Haloplanus rallus (Prokaryotes > Archaea > Methanobacteriota > Haloplanus)
Projected from a reference pathway through KEGG orthologs, so not all of it need apply to this organism.

## Reactions
  Nitrite => Nitric oxide. Nitric oxide + H2O + Ferricytochrome c <=> Nitrite + Ferrocytochrome c + H+ (R00783, EC 1.7.2.1). Catalysed by nitrite reductase (NO-forming): nirK (EI982_17175).
  Nitrite => Nitric oxide. Nitric oxide + H2O + Oxidized azurin <=> Nitrite + Reduced azurin + H+ (R00785, EC 1.7.2.1). Catalysed by nitrite reductase (NO-forming): nirK.
  Nitric oxide => Nitrous oxide. 2 Nitric oxide + 2 Ferrocytochrome c + 2 H+ <=> Nitrous oxide + 2 Ferricytochrome c + H2O (R00294, EC 1.7.2.5). Catalysed by nitric oxide reductase subunit B: EI982_16460.
  Nitrite => Ammonia. Ammonia + 2 H2O + 6 Oxidized ferredoxin <=> Nitrite + 6 Reduced ferredoxin + 6 H+ (R00790, EC 1.7.7.1). Catalysed by ferredoxin-nitrite reductase: EI982_12305, EI982_12745.

Name of this pathway: Nitrogen cycle - Haloplanus rallus
KEGG pathway hra01310
Class: Pathway map

This map is essentially the same as map00910 Nitrogen metabolism, but an emphasis here is how chemical compounds are transformed as a biogeochemical cycle and how different microorganisms are involved in specific transformation processes represented by KEGG module M numbers. They include: nitrogen fixation of converting atmospheric nitrogen to ammonia by diazotrophs, such as Rhizobium and Klebsiella, nitrification or oxidation of ammonia to nitrite and nitrate by denitrifying bacteria, such as Nitrosospira, denitrification or reduction of nitrate ultimately to molecular nitrogen by denitrifying bacteria, such as Pseudomonas, dissimilatory nitrate reduction from nitrate to ammonia by many bacteria including Enterobacteria, and annamox or anaerobic ammonium oxidation for conversion of nitrite and ammonium ion directly to molecular nitrogen by certain Planctomycetota. In the nitrogen cycle, eukaryotes are involved only in the energy-consuming assimilatory nitrate reduction. More details of organism groups responsible for each transformation step can be viewed from Taxonomy mapping.
